Model Exported from COBRA Toolbox (emilpaulitz/PCM): MetaCyc:UMP biosynthesis I
Organism: an organism or community that the file does not name
4 reactions and 5 genes.

1. CBP synthase (CBPS_h), EC 6.3.5.5
   H2O, water + 2 Adenosine 5-triphosphate + Glutamine + Bicarbonate -> 2 Adenosine 5-diphosphate + Orthophosphate + Glutamate + 2 H+, proton + Carbamoyl phosphate  (chloroplast)
   Genes: At1g29900 and At3g27740

2. orotidine-5'-phosphate:diphosphate phospho-alpha-D-ribosyl-transferase (R01870), EC 2.4.2.10
   Diphosphate, Pyrophosphate + Orotidine 5'-phosphate <-> 2 H+, proton + 5-Phosphoribosyl 1-pyrophosphate + Orotate  (chloroplast)
   Genes: Potri.003G198500 or Potri.001G026300
   Note: Evidence and GPR from Uniprot or BRENDA

3. carbamoyl-phosphate:L-aspartate carbamoyltransferase (R01397), EC 2.1.3.2
   Aspartate + Carbamoyl phosphate -> Orthophosphate + H+, proton + N-Carbamoyl-L-aspartate  (chloroplast)
   Genes: AXG93_1275s1060

4. orotidine-5'-phosphate carboxy-lyase (UMP-forming) (R00965), EC 4.1.1.23
   Orotidine 5'-phosphate -> CO2, carbon dioxide + 2 H+, proton + Uridine 5-phosphate  (chloroplast)
   Genes: Potri.003G198500 or Potri.001G026300
   Note: Evidence and GPR from Uniprot or BRENDA